(8E,10E)-dodeca-8,10-dienol biosynthesis in Brevundimonas naejangsanensis
Subsystem of Brevundimonas-naejangsanensis (paromita98/RECONSTRUCTION-OF-GENOME-SCALE-METABOLIC-MODEL), a genome-scale metabolic model of Brevundimonas naejangsanensis. It holds 59 reactions and 6 genes.

1. Succinyl-CoA:acetyl-CoA C-acyltransferase (rxn00598_c0), EC 2.3.1.9, 2.3.1.16
   CoA + 3-Oxoadipyl-CoA => Acetyl-CoA + Succinyl-CoA  (cytosol)
   Genes: NZ_CP032707_1_1318063_1319265 or NZ_CP032707_1_649730_648540

2. acetyl-CoA:propanoyl-CoA 2-C-acetyltransferase (rxn00676_c0), EC 2.3.1.9, 2.3.1.16
   Acetyl-CoA + Propionyl-CoA <=> CoA + 2-Methylacetoacetyl-CoA  (cytosol)
   Genes: NZ_CP032707_1_1318063_1319265 or NZ_CP032707_1_649730_648540

3. butanoyl-CoA:acetyl-CoA C-butanoyltransferase (rxn00874_c0), EC 2.3.1.9, 2.3.1.16
   Acetyl-CoA + Butyryl-CoA <=> CoA + 3-Oxohexanoyl-CoA  (cytosol)
   Genes: NZ_CP032707_1_1318063_1319265 or NZ_CP032707_1_649730_648540

4. (S)-Hydroxyhexanoyl-CoA:NAD+ oxidoreductase (rxn03249_c0), EC 1.1.1.35
   NAD + (S)-Hydroxyhexanoyl-CoA <=> H+ + NADH + 3-Oxohexanoyl-CoA  (cytosol)
   Genes: NZ_CP032707_1_191874_189739 or NZ_CP032707_1_851666_853837

5. Octanoyl-CoA:acetyl-CoA C-acyltransferase (rxn02680_c0), EC 2.3.1.9, 2.3.1.16
   Acetyl-CoA + Octanoyl-CoA <=> CoA + 3-Oxodecanoyl-CoA  (cytosol)
   Genes: NZ_CP032707_1_1318063_1319265 or NZ_CP032707_1_649730_648540

6. (S)-Hydroxydecanoyl-CoA:NAD+ oxidoreductase (rxn03244_c0), EC 1.1.1.35
   NAD + (S)-Hydroxydecanoyl-CoA <=> H+ + NADH + 3-Oxodecanoyl-CoA  (cytosol)
   Genes: NZ_CP032707_1_191874_189739 or NZ_CP032707_1_851666_853837

7. myristoyl-CoA:acetylCoA C-myristoyltransferase (rxn02804_c0), EC 2.3.1.9, 2.3.1.16
   Acetyl-CoA + Myristoyl-CoA <=> CoA + 3-Oxopalmitoyl-CoA  (cytosol)
   Genes: NZ_CP032707_1_1318063_1319265 or NZ_CP032707_1_649730_648540

8. (S)-3-Hydroxyhexadecanoyl-CoA:NAD+ oxidoreductase (rxn03239_c0), EC 1.1.1.35
   NAD + (S)-3-Hydroxyhexadecanoyl-CoA <=> H+ + NADH + 3-Oxopalmitoyl-CoA  (cytosol)
   Genes: NZ_CP032707_1_191874_189739 or NZ_CP032707_1_851666_853837

9. Decanoyl-CoA:acetyl-CoA C-acyltransferase (rxn03243_c0), EC 2.3.1.9, 2.3.1.16
   Acetyl-CoA + Decanoyl-CoA <=> CoA + 3-Oxododecanoyl-CoA  (cytosol)
   Genes: NZ_CP032707_1_1318063_1319265 or NZ_CP032707_1_649730_648540

10. (S)-3-Hydroxydodecanoyl-CoA:NAD+ oxidoreductase (rxn03242_c0), EC 1.1.1.35
   NAD + (S)-3-Hydroxydodecanoyl-CoA <=> H+ + NADH + 3-Oxododecanoyl-CoA  (cytosol)
   Genes: NZ_CP032707_1_191874_189739 or NZ_CP032707_1_851666_853837

11. Hexanoyl-CoA:acetyl-CoA C-acyltransferase (rxn03248_c0), EC 2.3.1.9, 2.3.1.16
   Acetyl-CoA + Hexanoyl-CoA <=> CoA + 3-Oxooctanoyl-CoA  (cytosol)
   Genes: NZ_CP032707_1_1318063_1319265 or NZ_CP032707_1_649730_648540

12. (S)-Hydroxyoctanoyl-CoA:NAD+ oxidoreductase (rxn03246_c0), EC 1.1.1.35
   NAD + (S)-Hydroxyoctanoyl-CoA <=> H+ + NADH + 3-Oxooctanoyl-CoA  (cytosol)
   Genes: NZ_CP032707_1_191874_189739 or NZ_CP032707_1_851666_853837

13. rxn03796 (rxn03796_c0), EC 2.3.1.9, 2.3.1.16
   CoA + Benzoyl acetyl-CoA <=> H+ + Acetyl-CoA + Benzoyl-CoA  (cytosol)
   Genes: NZ_CP032707_1_1318063_1319265 or NZ_CP032707_1_649730_648540

14. Acyl-CoA:acetyl-CoA C-acyltransferase (rxn05831_c0), EC 2.3.1.9, 2.3.1.16
   Acetyl-CoA + Acyl-CoA <=> CoA + 3-Oxoacyl-CoA  (cytosol)
   Genes: NZ_CP032707_1_1318063_1319265 or NZ_CP032707_1_649730_648540

15. (3S)-3-Hydroxyacyl-CoA:NAD+ oxidoreductase (rxn06037_c0), EC 1.1.1.35
   NAD + (S)-3-Hydroxyacyl-CoA <=> H+ + NADH + 3-Oxoacyl-CoA  (cytosol)
   Genes: NZ_CP032707_1_191874_189739 or NZ_CP032707_1_851666_853837

16. Lauroyl-CoA:acetyl-CoA C-acyltransferase (rxn06510_c0), EC 2.3.1.9, 2.3.1.16
   Acetyl-CoA + Lauroyl-CoA <=> CoA + 3-Oxotetradecanoyl-CoA  (cytosol)
   Genes: NZ_CP032707_1_1318063_1319265 or NZ_CP032707_1_649730_648540

17. (S)-3-Hydroxytetradecanoyl-CoA:NAD+ oxidoreductase (rxn06777_c0), EC 1.1.1.35
   H+ + NADH + 3-Oxotetradecanoyl-CoA => NAD + (S)-3-Hydroxytetradecanoyl-CoA  (cytosol)
   Genes: NZ_CP032707_1_191874_189739 or NZ_CP032707_1_851666_853837

18. (S)-3-Hydroxytetradecanoyl-CoA hydro-lyase (rxn03241_c0), EC 4.2.1.17
   (S)-3-Hydroxytetradecanoyl-CoA <=> H2O + (2E)-Tetradecenoyl-CoA  (cytosol)
   Genes: NZ_CP032707_1_191874_189739 or NZ_CP032707_1_851666_853837

19. Tetradecanoyl-CoA:(acceptor) 2,3-oxidoreductase (rxn02803_c0), EC 1.3.8.8
   H+ + FAD + Myristoyl-CoA <=> FADH2 + (2E)-Tetradecenoyl-CoA  (cytosol)
   Genes: NZ_CP032707_1_2563184_2561601 or NZ_CP032707_1_603399_605171

20. rxn07681 (rxn07681_c0), EC 2.3.1.9, 2.3.1.16
   Acetyl-CoA + OPC6-CoA <=> CoA + 3-Oxo-OPC8-CoA  (cytosol)
   Genes: NZ_CP032707_1_1318063_1319265 or NZ_CP032707_1_649730_648540

21. rxn07680 (rxn07680_c0), EC 1.1.1.35
   NAD + 3-Hydroxy-OPC8-CoA <=> H+ + NADH + 3-Oxo-OPC8-CoA  (cytosol)
   Genes: NZ_CP032707_1_191874_189739 or NZ_CP032707_1_851666_853837

22. rxn07685 (rxn07685_c0), EC 2.3.1.9, 2.3.1.16
   Acetyl-CoA + OPC4-CoA <=> CoA + 3-Oxo-OPC6-CoA  (cytosol)
   Genes: NZ_CP032707_1_1318063_1319265 or NZ_CP032707_1_649730_648540

23. rxn07684 (rxn07684_c0), EC 1.1.1.35
   NAD + 3-Hydroxy-OPC6-CoA <=> H+ + NADH + 3-Oxo-OPC6-CoA  (cytosol)
   Genes: NZ_CP032707_1_191874_189739 or NZ_CP032707_1_851666_853837

24. rxn07689 (rxn07689_c0), EC 2.3.1.9, 2.3.1.16
   Acetyl-CoA + (+)-7-Isojasmonic acid CoA <=> CoA + 3-Oxo-OPC4-CoA  (cytosol)
   Genes: NZ_CP032707_1_1318063_1319265 or NZ_CP032707_1_649730_648540

25. rxn07688 (rxn07688_c0), EC 1.1.1.35
   NAD + 3-Hydroxy-OPC4-CoA <=> H+ + NADH + 3-Oxo-OPC4-CoA  (cytosol)
   Genes: NZ_CP032707_1_191874_189739 or NZ_CP032707_1_851666_853837

26. rxn07727 (rxn07727_c0), EC 2.3.1.9, 2.3.1.16
   Acetyl-CoA + (4Z,7Z,10Z,13Z,16Z,19Z)-Docosahexaenoyl-CoA <=> CoA + (6Z,9Z,12Z,15Z,18Z,21Z)-3-Oxotetracosahexa-6,9,12,15,18,21-enoyl-CoA  (cytosol)
   Genes: NZ_CP032707_1_1318063_1319265 or NZ_CP032707_1_649730_648540

27. rxn07726 (rxn07726_c0), EC 1.1.1.35, 1.1.1.211
   NAD + (6Z,9Z,12Z,15Z,18Z,21Z)-3-Hydroxytetracosahexa-6,9,12,15,18,21- enoyl-CoA <=> H+ + NADH + (6Z,9Z,12Z,15Z,18Z,21Z)-3-Oxotetracosahexa-6,9,12,15,18,21-enoyl-CoA  (cytosol)
   Genes: NZ_CP032707_1_191874_189739 or NZ_CP032707_1_851666_853837

28. rxn07743 (rxn07743_c0), EC 2.3.1.9, 2.3.1.16
   Acetyl-CoA + (4Z,7Z,10Z,13Z,16Z)-Docosapentaenoyl-CoA <=> CoA + (6Z,9Z,12Z,15Z,18Z)-3-Oxotetracosapenta-6,9,12,15,18-enoyl-CoA  (cytosol)
   Genes: NZ_CP032707_1_1318063_1319265 or NZ_CP032707_1_649730_648540

29. rxn07742 (rxn07742_c0), EC 1.1.1.35, 1.1.1.211
   NAD + (6Z,9Z,12Z,15Z,18Z)-3-Hydroxytetracosapenta-6,9,12,15,18-enoyl-CoA <=> H+ + NADH + (6Z,9Z,12Z,15Z,18Z)-3-Oxotetracosapenta-6,9,12,15,18-enoyl-CoA  (cytosol)
   Genes: NZ_CP032707_1_191874_189739 or NZ_CP032707_1_851666_853837

30. 7-methyl-3-oxo-6-octenoyl-CoA:acetyl-CoA C-acyltransferase (rxn07880_c0), EC 2.3.1.9, 2.3.1.16
   CoA + 7-Methyl-3-oxo-6-octenoyl-CoA <=> Acetyl-CoA + 5-Methylhex-4-enoyl-CoA  (cytosol)
   Genes: NZ_CP032707_1_1318063_1319265 or NZ_CP032707_1_649730_648540

31. 3-methylcrotonyl-CoA:acetyl-CoA C-acyltransferase (rxn07884_c0), EC 2.3.1.9, 2.3.1.16
   CoA + 5-Methyl-3-oxo-4-hexenoyl-CoA <=> H+ + Acetyl-CoA + Dimethylacryloyl-CoA  (cytosol)
   Genes: NZ_CP032707_1_1318063_1319265 or NZ_CP032707_1_649730_648540

32. 3-Hydroxyisopentyl-CoA hydro-lyase (rxn02888_c0), EC 4.2.1.17
   3-Hydroxyisovaleryl-CoA <=> H2O + H+ + Dimethylacryloyl-CoA  (cytosol)
   Genes: NZ_CP032707_1_191874_189739 or NZ_CP032707_1_851666_853837

33. 3-Hydroxypropionyl-CoA hydro-lyase (rxn02181_c0), EC 4.2.1.17
   3-Hydroxypropanoyl-CoA <=> H2O + Acrylyl-CoA  (cytosol)
   Genes: NZ_CP032707_1_191874_189739 or NZ_CP032707_1_851666_853837

34. Octanoyl-CoA:oxygen 2-oxidoreductase (rxn02679_c0), EC 1.3.8.8
   H+ + FAD + Octanoyl-CoA <=> FADH2 + (2E)-Octenoyl-CoA  (cytosol)
   Genes: NZ_CP032707_1_2563184_2561601 or NZ_CP032707_1_603399_605171

35. (S)-Hydroxyoctanoyl-CoA hydro-lyase (rxn03247_c0), EC 4.2.1.17
   (S)-Hydroxyoctanoyl-CoA <=> H2O + (2E)-Octenoyl-CoA  (cytosol)
   Genes: NZ_CP032707_1_191874_189739 or NZ_CP032707_1_851666_853837

36. Lauroyl-CoA:(acceptor) 2,3-oxidoreductase (rxn02720_c0), EC 1.3.8.8
   H+ + FAD + Lauroyl-CoA <=> FADH2 + (2E)-Dodecenoyl-CoA  (cytosol)
   Genes: NZ_CP032707_1_2563184_2561601 or NZ_CP032707_1_603399_605171

37. (S)-3-Hydroxydodecanoyl-CoA hydro-lyase (rxn02911_c0), EC 4.2.1.17
   (S)-3-Hydroxydodecanoyl-CoA <=> H2O + (2E)-Dodecenoyl-CoA  (cytosol)
   Genes: NZ_CP032707_1_191874_189739 or NZ_CP032707_1_851666_853837

38. (2S,3S)-3-Hydroxy-2-methylbutanoyl-CoA hydro-liase (rxn02934_c0), EC 4.2.1.17
   2-methyl-3-hydroxy-butyryl-CoA <=> H2O + Tiglyl-CoA  (cytosol)
   Genes: NZ_CP032707_1_191874_189739 or NZ_CP032707_1_851666_853837

39. Enoyl-CoA-hydratase-1 (rxn13450_c0), EC 4.2.1.17
   H2O + H+ + Tiglyl-CoA <=> 3-Hydroxy-2-methyl-butyryl-CoA  (cytosol)
   Genes: NZ_CP032707_1_191874_189739 or NZ_CP032707_1_851666_853837

40. (S)-3-Hydroxyisobutyryl-CoA hydro-lyase (rxn02949_c0), EC 4.2.1.17
   H2O + Methacrylyl-CoA <=> (S)-3-Hydroxyisobutyryl-CoA  (cytosol)
   Genes: NZ_CP032707_1_191874_189739 or NZ_CP032707_1_851666_853837

41. (S)-3-Hydroxyhexadecanoyl-CoA hydro-lyase (rxn03240_c0), EC 4.2.1.17
   (S)-3-Hydroxyhexadecanoyl-CoA <=> H2O + (2E)-Hexadecenoyl-CoA  (cytosol)
   Genes: NZ_CP032707_1_191874_189739 or NZ_CP032707_1_851666_853837

42. (S)-Hydroxydecanoyl-CoA hydro-lyase (rxn03245_c0), EC 4.2.1.17
   (S)-Hydroxydecanoyl-CoA <=> H2O + (2E)-Decenoyl-CoA  (cytosol)
   Genes: NZ_CP032707_1_191874_189739 or NZ_CP032707_1_851666_853837

43. Decanoyl-CoA:(acceptor) 2,3-oxidoreductase (rxn03253_c0), EC 1.3.8.8
   H+ + FAD + Decanoyl-CoA <=> FADH2 + (2E)-Decenoyl-CoA  (cytosol)
   Genes: NZ_CP032707_1_2563184_2561601 or NZ_CP032707_1_603399_605171

44. (S)-Hydroxyhexanoyl-CoA hydro-lyase (rxn03250_c0), EC 4.2.1.17
   (S)-Hydroxyhexanoyl-CoA <=> H2O + (2E)-Hexenoyl-CoA  (cytosol)
   Genes: NZ_CP032707_1_191874_189739 or NZ_CP032707_1_851666_853837

45. Hexanoyl-CoA:(acceptor) 2,3-oxidoreductase (rxn03251_c0), EC 1.3.8.8
   H+ + FAD + Hexanoyl-CoA <=> FADH2 + (2E)-Hexenoyl-CoA  (cytosol)
   Genes: NZ_CP032707_1_2563184_2561601 or NZ_CP032707_1_603399_605171

46. acetyl-CoA C-acyltransferase, putative / 3-ketoacyl-CoA thiolase, putative (rxn03288_c0), EC 2.3.1.9, 2.3.1.16
   CoA + 3alpha,7alpha-Dihydroxy-5beta-24-oxocholestanoyl-CoA => Propionyl-CoA + Chenodeoxyglycocholoyl-CoA  (cytosol)
   Genes: NZ_CP032707_1_1318063_1319265 or NZ_CP032707_1_649730_648540

47. cis-2-Methyl-5-isopropylhexa-2,5-dienoyl-CoA hydro-lyase (rxn04274_c0), EC 4.2.1.17
   H2O + cis-2-Methyl-5-isopropylhexa-2,5-dienoyl-CoA <=> 3-Hydroxy-2,6-dimethyl-5-methylene-heptanoyl-CoA  (cytosol)
   Genes: NZ_CP032707_1_191874_189739 or NZ_CP032707_1_851666_853837

48. trans-2-Methyl-5-isopropylhexa-2,5-dienoyl-CoA hydro-lyase (rxn04275_c0), EC 4.2.1.17
   H2O + trans-2-Methyl-5-isopropylhexa-2,5-dienoyl-CoA <=> 3-Hydroxy-2,6-dimethyl-5-methylene-heptanoyl-CoA  (cytosol)
   Genes: NZ_CP032707_1_191874_189739 or NZ_CP032707_1_851666_853837

49. (3S)-3-hydroxyacyl-CoA hydro-lyase (rxn04751_c0), EC 4.2.1.17
   H2O + 5-Carboxy-2-pentenoyl-CoA <=> H+ + (3S)-3-Hydroxyadipyl-CoA  (cytosol)
   Genes: NZ_CP032707_1_191874_189739 or NZ_CP032707_1_851666_853837

50. (3S)-3-Hydroxyacyl-CoA hydro-lyase (rxn06216_c0), EC 4.2.1.17
   (S)-3-Hydroxyacyl-CoA <=> H2O + trans-2-Enoyl-CoA  (cytosol)
   Genes: NZ_CP032707_1_191874_189739 or NZ_CP032707_1_851666_853837

51. (3R)-3-Hydroxyacyl-CoA hydro-lyase (rxn06347_c0), EC 4.2.1.17
   (R)-3-Hydroxyacyl-CoA <=> H2O + cis-2,3-Dehydroacyl-CoA  (cytosol)
   Genes: NZ_CP032707_1_191874_189739 or NZ_CP032707_1_851666_853837

52. rxn07679 (rxn07679_c0), EC 4.2.1.17
   3-Hydroxy-OPC8-CoA <=> H2O + trans-2-Enoyl-OPC8-CoA  (cytosol)
   Genes: NZ_CP032707_1_191874_189739 or NZ_CP032707_1_851666_853837

53. rxn07683 (rxn07683_c0), EC 4.2.1.17
   3-Hydroxy-OPC6-CoA <=> H2O + trans-2-Enoyl-OPC6-CoA  (cytosol)
   Genes: NZ_CP032707_1_191874_189739 or NZ_CP032707_1_851666_853837

54. rxn07687 (rxn07687_c0), EC 4.2.1.17
   3-Hydroxy-OPC4-CoA <=> H2O + trans-2-Enoyl-OPC4-CoA  (cytosol)
   Genes: NZ_CP032707_1_191874_189739 or NZ_CP032707_1_851666_853837

55. 3-hydroxy-5-methylhex-4-enoyl-CoA hydro-lyase (rxn07882_c0), EC 4.2.1.17
   H2O + (2E)-5-Methylhexa-2,4-dienoyl-CoA <=> 3-Hydroxy-5-methylhex-4-enoyl-CoA  (cytosol)
   Genes: NZ_CP032707_1_191874_189739 or NZ_CP032707_1_851666_853837

56. 3-hydroxyacyl-CoA dehydratase (3-hydroxyoctadecanoyl-CoA) (rxn08413_c0), EC 4.2.1.17
   (S)-3-Hydroxyoctadecanoyl-CoA <=> H2O + (2E)-Octadecenoyl-CoA  (cytosol)
   Genes: NZ_CP032707_1_191874_189739 or NZ_CP032707_1_851666_853837

57. 3-ketoacyl-CoA thiolase (rxn08767_c0), EC 2.3.1.9, 2.3.1.16
   CoA + 3-Oxostearoyl-CoA => H+ + Acetyl-CoA + Palmitoyl-CoA  (cytosol)
   Genes: NZ_CP032707_1_1318063_1319265 or NZ_CP032707_1_649730_648540

58. Palmitoyl-CoA:oxygen 2-oxidoreductase (rxn00946_c0), EC 1.3.8.8
   H+ + FAD + Palmitoyl-CoA => FADH2 + (2E)-Hexadecenoyl-CoA  (cytosol)
   Genes: NZ_CP032707_1_2563184_2561601 or NZ_CP032707_1_603399_605171

59. Enoyl-CoA hydratase (rxn11152_c0), EC 4.2.1.17
   H2O + H+ + Methacrylyl-CoA <=> 3-Hydroxyisobutyryl-CoA  (cytosol)
   Genes: NZ_CP032707_1_191874_189739 or NZ_CP032707_1_851666_853837

Genes: NZ_CP032707_1_1318063_1319265, NZ_CP032707_1_649730_648540, NZ_CP032707_1_2563184_2561601, NZ_CP032707_1_603399_605171, NZ_CP032707_1_191874_189739, NZ_CP032707_1_851666_853837